Xenobiotics metabolism in Campylobacter jejuni subsp jejuni LMG 9872
Subsystem of AGORA2 Campylobacter jejuni subsp jejuni LMG 9872, a genome-scale metabolic model of Campylobacter jejuni subsp jejuni LMG 9872, version 2.01. It holds 25 reactions and 17 genes.

1. alcophosphamide:NAD+ oxidoreductase
   Aldophosphamide + H+ + NADH <=> Alcophosphamide + NAD+  (cytosol)
   Genes: CJE89_RS06435

2. 2-carboxybenzaldehyde dehydrogenase
   H2O + NAD+ + o-Formylbenzoic acid <=> 2 H+ + NADH + Phthalate  (cytosol)
   Genes: CJE89_RS05765 or WP_002932856.1

3. cyclohexane-1,2-dione acylhydrolase (decyclizing)
   6-Oxohexanoate + H+ <=> Cyclohexan-1,2-dione + H2O  (cytosol)
   Genes: WP_002934190.1

4. cis-3-Chloro-2-propene-1-ol:NAD+ oxidoreductase
   cis-3-Chloro-2-propene-1-ol + NAD+ <=> cis-3-Chloroallyl aldehyde + H+ + NADH  (cytosol)
   Genes: CJE89_RS06435

5. 5,6-dihydro-5-fluorouracil amidohydrolase
   5,6-Dihydro-5-fluorouracil + H2O <=> alpha-Fluoro-beta-ureidopropionic acid + H+  (cytosol)
   Genes: CJE89_RS02180

6. 5-deoxy-5-fluorocytidine aminohydrolase
   5-Deoxy-5-fluorocytidine + H2O + H+ <=> 5-Deoxy-5-fluorouridine + Ammonium  (cytosol)
   Genes: CJE89_RS04685

7. formaldehyde:NAD+ oxidoreductase (mycothiol-formylating)
   formaldehyde + Mycothiol + NAD+ <=> H+ + NADH + S-Formylmycothiol  (cytosol)
   Genes: WP_002932856.1 or CJE89_RS05765

8. ATP:5-fluorodeoxyuridine 5-phosphotransferase
   5-Fluorodeoxyuridine + ATP <=> 5-Fluorodeoxyuridine monophosphate + ADP  (cytosol)
   Genes: WP_002932548.1 or WP_002893071.1

9. 5-fluorouridine monophosphate:diphosphate phospho-alpha-D-ribosyl-transferase
   5-Fluorouracil + H+ + 5-Phospho-alpha-D-ribose 1-diphosphate <=> 5-Fluorouridine monophosphate + Diphosphate  (cytosol)
   Genes: WP_002933757.1 or CJE89_RS03075

10. ATP:guanidinoethyyl-methyl-phosphate phosphotransferase
   ATP + Guanidinoethyl methyl phosphate <=> ADP + H+ + N-Phosphoguanidinoethyl methyl phosphate  (cytosol)
   Genes: CJE89_RS00685

11. Trichloroethanol:NAD+ Oxidoreductase, EC 1.1.1.1
   Chloral Hydrate + H+ + NADH => Trichloroethanol + H2O + NAD+  (cytosol)
   Genes: CJE89_RS06435

12. 4-Hydroxymethylsalicylaldehyde: NAD+ Oxidoreductase
   2-Hydroxy-4-hydroxymethyl-benzaldehyde + H2O + NAD+ <=> 4-Hydroxymethylsalicylate + 2 H+ + NADH  (cytosol)
   Genes: CJE89_RS05765 or WP_002932856.1

13. 1-Hydroxy-2-naphthaldehyde: NAD+ Oxidoreductase
   1-Hydroxy-2-naphthaldehyde + H2O + NAD+ <=> 1-Hydroxy-2-naphthoate + 2 H+ + NADH  (cytosol)
   Genes: WP_002932856.1 or CJE89_RS05765

14. 4-hydroxy-5-phenyltetrahydro-1,3-oxazin-2-one:NAD+ oxidoreductase
   4-Hydroxy-5-phenyltetrahydro-1,3-oxazin-2-one + NAD+ <=> 5-Phenyl-1,3-oxazinane-2,4-dione + H+ + NADH  (cytosol)
   Genes: CJE89_RS06435

15. ATP:5-methyldeoxycytidine-5-phosphate phosphotransferase
   ATP + Deoxy-5-methylcytidylate <=> 5-Methyldeoxycytidine diphosphate + ADP  (cytosol)
   Genes: WP_002854049.1

16. 3-Methylsalicylaldehyde: NAD+ Oxidoreductase
   H2O + 2-Hydroxy-3-methylbenzaldehyde + NAD+ <=> 3-Methylsalicylate + 2 H+ + NADH  (cytosol)
   Genes: WP_002932856.1 or CJE89_RS05765

17. 1-Naphthaldehyde: NAD+ Oxidoreductase
   1-Naphthaldehyde + H2O + NAD+ <=> alpha-Naphthoic acid + 2 H+ + NADH  (cytosol)
   Genes: WP_002932856.1 or CJE89_RS05765

18. 2-Naphthaldehyde: NAD+ Oxidoreductase
   2-Naphthaldehyde + H2O + NAD+ <=> beta-Naphthoic acid + 2 H+ + NADH  (cytosol)
   Genes: CJE89_RS05765 or WP_002932856.1

19. Penicillin hydrolase
   H2O + Penicillin <=> H+ + Penicilloic acid  (cytosol)
   Genes: CJE89_RS02180

20. Pentanamide amidohydrolase
   H2O + Pentanamide <=> Valeric Acid + Ammonium  (cytosol)
   Genes: WP_002932609.1 or WP_002932606.1

21. Penicillin G Hydrolase
   H2O + Penicillin G => Benzylpenicilloic acid + H+  (cytosol)
   Genes: CJE89_RS02180

22. 2-phenyl-1,3-propanediol monocarbamate:NAD+ oxidoreductase
   2-Phenyl-1,3-propanediol monocarbamate + NAD+ <=> 3-Carbamoyl-2-phenylpropionaldehyde + H+ + NADH  (cytosol)
   Genes: CJE89_RS06435

23. trans-3-Chloro-2-propene-1-ol:NAD+ oxidoreductase
   NAD+ + trans-3-Chloro-2-propene-1-ol <=> H+ + NADH + trans-3-Chloroallyl aldehyde  (cytosol)
   Genes: CJE89_RS06435

24. 6-thioinosine 5-monophosphate:NAD+ oxidoreductase
   6-Thioinosine 5-monophosphate + H2O + NAD+ <=> 6-Thioxanthine 5-monophosphate + H+ + NADH  (cytosol)
   Genes: WP_002932791.1

25. ATP:viomycin O-phosphotransferase
   ATP + Viomycin <=> ADP + H+ + O-Phosphoviomycin  (cytosol)
   Genes: CJE89_RS02720 or WP_002933902.1

Genes: CJE89_RS06435, CJE89_RS05765, WP_002932856.1, WP_002934190.1, CJE89_RS02180, CJE89_RS04685, WP_002932548.1, WP_002893071.1, WP_002933757.1, CJE89_RS03075, CJE89_RS00685, WP_002854049.1, WP_002932609.1, WP_002932606.1, WP_002932791.1, CJE89_RS02720, WP_002933902.1